Exchange/demand reaction in Enterobacter hormaechei YT3
Subsystem of AGORA2 Enterobacter hormaechei YT3, a genome-scale metabolic model of Enterobacter hormaechei YT3, version 2.01. It holds 230 reactions and 103 genes.

- ATP + H2O → ADP + H+ + phosphate in the cytosol. Demand for ATP, Cytosolic, no gene assigned.
- → DNA replication in the cytosol. DNA replication, encoded by g.31510.CDS.1594 and g.31510.CDS.1721 and (g.31510.CDS.1135 or g.31510.CDS.1716) and unknown gene and g.31510.CDS.3543 and g.31510.CDS.2008 and g.31510.CDS.1849 and g.31510.CDS.3141 and unknown genes and g.31510.CDS.3228 and g.31510.CDS.184 and g.31510.CDS.3263 and g.31510.CDS.1094 and unknown genes and g.31510.CDS.519 and unknown gene and g.31510.CDS.1448 and g.31510.CDS.1036 and unknown gene and g.31510.CDS.2623 and g.31510.CDS.290.
- → Protein biosynthesis in the cytosol. Protein biosynthesis, encoded by g.31510.CDS.2393 and unknown gene and g.31510.CDS.3408 and g.31510.CDS.672 and g.31510.CDS.1201 and g.31510.CDS.499 and g.31510.CDS.2684 and g.31510.CDS.3597 and g.31510.CDS.3359 and g.31510.CDS.3813 and g.31510.CDS.3629 and g.31510.CDS.3634 and g.31510.CDS.3554 and g.31510.CDS.10 and g.31510.CDS.1188 and g.31510.CDS.929 and g.31510.CDS.4383 and g.31510.CDS.3423 and g.31510.CDS.3536 and g.31510.CDS.2079 and g.31510.CDS.3471 and g.31510.CDS.3122 and g.31510.CDS.4104 and g.31510.CDS.896 and g.31510.CDS.59 and g.31510.CDS.170 and g.31510.CDS.963 and g.31510.CDS.3305 and g.31510.CDS.3584 and g.31510.CDS.2916 and g.31510.CDS.3758 and g.31510.CDS.1268 and g.31510.CDS.297 and g.31510.CDS.3386 and g.31510.CDS.2603 and g.31510.CDS.3607 and g.31510.CDS.2596 and g.31510.CDS.3040 and g.31510.CDS.3024 and g.31510.CDS.3796 and g.31510.CDS.1101 and g.31510.CDS.3871 and g.31510.CDS.3497 and g.31510.CDS.115 and g.31510.CDS.3441 and g.31510.CDS.3098 and g.31510.CDS.2856 and g.31510.CDS.3367 and g.31510.CDS.3247 and g.31510.CDS.3006 and g.31510.CDS.2017 and g.31510.CDS.3071 and g.31510.CDS.3753 and g.31510.CDS.3491 and g.31510.CDS.3661 and g.31510.CDS.3540 and g.31510.CDS.979 and g.31510.CDS.846 and g.31510.CDS.2756 and g.31510.CDS.3911 and g.31510.CDS.2945 and g.31510.CDS.3589 and g.31510.CDS.3378 and (g.31510.CDS.3690 or g.31510.CDS.246) and g.31510.CDS.984 and g.31510.CDS.3193 and g.31510.CDS.3044 and g.31510.CDS.3175 and g.31510.CDS.541 and g.31510.CDS.3394 and unknown gene and g.31510.CDS.2220 and g.31510.CDS.1703 and g.31510.CDS.3117 and g.31510.CDS.410 and g.31510.CDS.3725 and g.31510.CDS.3950.
- → RNA transcription in the cytosol. RNA transcription, encoded by g.31510.CDS.1002 and g.31510.CDS.1627 and g.31510.CDS.3539 and unknown gene and g.31510.CDS.3022 and g.31510.CDS.1681 and unknown gene and g.31510.CDS.3985 and g.31510.CDS.2924 and unknown gene and g.31510.CDS.3431 and g.31510.CDS.3953 and g.31510.CDS.3127.
Boundary reactions, cytosol, leaves the system: 2-(Hydroxymethyl)phenol; 4-Hydroxy-benzyl alcohol; 5-deoxyribose; 5-Methylthio-D-ribose; S-Adenosyl-4-methylthio-2-oxobutanoate; Hydroquinone; Sodium; Biotin; 5-Deoxyadenosine; L-homocysteine; KDO(2)-lipid IV(A) with laurate; [ThiS protein].
Boundary reactions, cytosol, both ways: 4,5-dihydroxy-2,3-pentanedione; Produced biomass; Sulfur; Thiocarboxy-[ThiS protein].
Boundary reactions, extracellular space, both ways: (S)-propane-1,2-diol; 1,5-Diaminopentane; meso-2,6-Diaminoheptanedioate; 2-Dehydro-3-deoxy-D-gluconate; 2-Demethylmenaquinone 8; (3,4-dihydroxyphenyl)acetate; L-dopa; 3-Hydroxyphenylacetate; 3-methyl-2-oxopentanoate; 4-Aminobenzoate; (4-hydroxyphenyl)acetaldehyde; 5-Aminosalicylic Acid (Mesalamine); 5-Fluorouracil; 5-hydroxy-L-tryptophan; 7-Aminoclonazepam; L-cysteate(1-); Acetate; N-Acetyl-5-Aminosalicylic Acid; Acetaldehyde; N-acetyl-D-glucosamine; N-Acetylisoniazid; (R)-Acetoin; Adenosine; Adenosylcobalamin; 2-Oxoglutarate; D-alanine; L-alanine; L-alanyl-L-aspartate; L-alanyl-L-glutamine; L-alanyl-L-glutamate; L-alanylglycine; L-alanyl-L-histidine; L-alanyl-L-leucine; L-alanyl-L-threonine; Allantoin; 7-Amino Nitrozepam; L-arabinose; Arbutin; L-arginine; arsenite; arsenate; L-aspartate; R R 2 3 Butanediol; butanesulfonate; calcium(2+); Cob(I)alamin; Cob(II)alamin; Cadmium; cellobiose; L-cysteinylglycine; Chloramphenicol; Choline; Citrate; Chloride; Carbon dioxide; Co2+; cytosine; Cu2+; Cytidine; Clonazepam; 2-deoxyadenosine; Deoxycytidine; Gemcitabine; 2,2-Difluorodeoxyuridine; Deoxyguanosine; Diacetyl; Deoxyinosine; Dimethyl sulfide; Dimethyl sulfoxide; Dopamine; 2-deoxy-D-ribose; Deoxyuridine; ethanesulfonate; Ethanol; 5-Fluorocytosine; Fe2+; Fe3+; Ferrichrome; Formate; D-Fructose; L-Fucose 1-phosphate; Fumarate; D-Glucose 6-phosphate; D-Galactose; D-Galactarate; D-Galactonate; galactitol; D-Galacturonate; D-Glucosamine; glycolaldehyde; D-glucose; D-gluconate; D-glucarate(2-); D-glucuronate; L-glutamine; L-glutamate; Glycine; Glycyl-L-asparagine; Glycyl-L-aspartate; glycine betaine; Glycerol; Glycerol 3-phosphate; Gly-Cys; Glycyl-L-glutamine; Glycyl-L-glutamate; Glycylleucine; Glycyl-L-methionine; Glycylphenylalanine; Glycylproline; Glycyl-L-tyrosine; Guanosine; Guanine; proton; Water; Hexadecanoate (n-C16:0); hexanesulfonate; Hg2+; L-histidine; Hypoxanthine; L-isoleucine; Inosine; Isethionic acid; Isoniazid; potassium; D-lactate; L-lactate; Lactulose; Lactose; L-leucine; L-lysine; L-Lyxose; L-malate; Maltose; Maltohexaose; maltotriose; D-Mannose; D-Mannose 6-phosphate; mannotriose (beta-1,4); Melibiose; methanol; D-Methionine; L-methionine; L-methionyl-L-alanine; L-Methionine Sulfoxide; magnesium; Mn2+; D-Mannitol; 3-(n-Morpholino)Propanesulfonic Acid; Menaquinone 8; methanesulfonate.
Boundary reactions, extracellular space, both ways: Sodium; Nicotinate; Nicotinamide; Nitrosochloramphenicol; Ammonium; nickel; NMN; Nitrite; Nitrate; Nitrazepam, Benzalin, Neozepam; O2; octadecanoate (n-C18:0); Ornithine; oxalate(2-); phenylacetate; Lead; p-Cresol; L-phenylalanine; hydrogenphosphate; Pimelate; (R)-Pantothenate; Propionate; Diphosphate; Phenylpropanoate; L-proline; Putrescine; Pyridoxamine; Pyridoxal; Pyridoxine; Raffinose; D-ribose; L-Rhamnose; Salicin; D-glucitol; selenate; selenite; D-serine; L-serine; sulfate; Spermidine; Serotonin; Stachyose; Succinate; Sucrose; sulfoacetate; Taurine; Thiamin; L-threonine; Thymidine; Trehalose; L-tryptophan; Tryptamine; thiosulfate(2-); tetradecanoate (n-C14:0); L-tyrosine; uracil; Uridine; L-valine; aldehydo-D-xylose; Zinc.